Tryptophan metabolism in Aeromonas hydrophila 187
Subsystem of AGORA2 Aeromonas hydrophila 187, a genome-scale metabolic model of Aeromonas hydrophila 187, version 2.01. It holds 18 reactions and 29 genes.

- 5-hydroxy-L-tryptophan + proton → Carbon dioxide + Serotonin in the cytosol. 5-Hydroxy-L-Tryptophan Decarboxy-Lyase (EC 4.1.1.28), encoded by F880_RS0120475 or WP_017780408.1.
- (5-hydroxyindol-3-yl)acetaldehyde + Water + O2 → 5-Hydroxyindoleacetate + Hydrogen peroxide + proton in the cytosol. 5-Hydroxyindoleacetaldehyde:Oxygen Oxidoreductase (EC 1.2.3.1), encoded by WP_026140898.1.
- 5-hydroxykynurenine + proton → 5-Hydroxykynurenamine + Carbon dioxide in the cytosol. 5-Hydroxykynurenamine Decarboxy-Lyase (EC 4.1.1.28), encoded by F880_RS0120475 or WP_017780408.1.
- 2 Acetyl-CoA ⇌ Acetoacetyl-CoA + Coenzyme A in the cytosol. Acetyl Coenzyme A C-Acetyltransferase (EC 2.3.1.9), encoded by (WP_017782779.1 or F880_RS0113970 or WP_005307433.1 or F880_RS0117615) or (F880_RS0113970 or F880_RS0113910 or WP_026141052.1 or F880_RS0117615).
- chorismate + L-glutamine → anthranilate + L-glutamate + proton + Pyruvate in the cytosol. anthranilate synthase (EC 4.1.3.27), encoded by 1268077.3.1915_2.peg or 1268077.3.1916_1.peg.
- anthranilate + 5-Phospho-alpha-D-ribose 1-diphosphate → Diphosphate + N-(5-Phospho-D-ribosyl)anthranilate in the cytosol. anthranilate phosphoribosyltransferase (EC 2.4.2.18), encoded by 1268077.3.1914_5.peg.
- N-(5-Phospho-D-ribosyl)anthranilate ⇌ 1-(2-Carboxyphenylamino)-1-deoxy-D-ribulose 5-phosphate in the cytosol. phosphoribosylanthranilate isomerase (EC 5.3.1.24), encoded by 1268077.3.1913_9_6.peg.
- 1-(2-Carboxyphenylamino)-1-deoxy-D-ribulose 5-phosphate + proton → C-(3-Indolyl)-glycerol 3-phosphate + Carbon dioxide + Water in the cytosol. indole-3-glycerol-phosphate synthase (EC 4.1.1.48), encoded by 1268077.3.1913_9_6.peg.
- C-(3-Indolyl)-glycerol 3-phosphate + L-serine → Glyceraldehyde 3-phosphate + Water + L-tryptophan in the cytosol. tryptophan synthase (indoleglycerol phosphate) (EC 4.2.1.20), encoded by 1268077.3.1911_10.peg or 1268077.3.1912_11.peg.
- C-(3-Indolyl)-glycerol 3-phosphate ⇌ Glyceraldehyde 3-phosphate + Indole in the cytosol. (1S,2R)-1-C-(indol-3-yl)glycerol 3-phosphate (EC 4.2.1.20), encoded by (F880_RS0109715 and F880_RS0109710) or F880_RS0117880.
- Indole + L-serine → Water + L-tryptophan in the cytosol. tryptophan synthase (indole) (EC 4.2.1.122, 4.2.1.20), encoded by (F880_RS0109715 and F880_RS0109710) or F880_RS0117880.
- proton + L-tryptophan → Carbon dioxide + Tryptamine in the cytosol. L-Tryptophan Decarboxy-Lyase (EC 4.1.1.28), encoded by WP_017780408.1 or F880_RS0120475.
- Water + L-tryptophan → Indole + Ammonium + Pyruvate in the cytosol. Tryptophanase (L-tryptophan) irreversible, encoded by F880_RS0113125.
- chorismate + Ammonium → anthranilate + Water + proton + Pyruvate in the cytosol. anthranilate synthase 2 (EC 4.1.3.27), encoded by (F880_RS0109730 and F880_RS0109735) or (WP_017782859.1 or F880_RS0114500).
- 5-(beta-Formylethyl)-4,6-dihydroxypicolinate + Water + Nicotinamide adenine dinucleotide phosphate ⇌ 5-(beta-Carboxyethyl)-4,6-dihydroxypicolinate + 2 proton + Nicotinamide adenine dinucleotide phosphate - reduced in the cytosol. 5-(2-Formylethyl)-4,6-dihydroxypicolinate: NADP+ Oxidoreductase, encoded by F880_RS0115940 or F880_RS0113210 or WP_017764176.1 or WP_017782697.1.
- 5-(beta-Formylethyl)-4,6-dihydroxypicolinate + Water + Nicotinamide adenine dinucleotide ⇌ 5-(beta-Carboxyethyl)-4,6-dihydroxypicolinate + 2 proton + Nicotinamide adenine dinucleotide - reduced in the cytosol. 5-(2-Formylethyl)-4,6-dihydroxypicolinate: NAD+ Oxidoreductase, encoded by F880_RS0113210 or WP_017764176.1 or WP_017782697.1 or F880_RS0115940.
- 2 3-hydroxyanthranilate + 4 O2 → Cinnavalininate + 2 Hydrogen peroxide + 4 proton + 2 superoxide in the cytosol. Catalase (EC 1.11.1.6), encoded by F880_RS0114255.
- cis,cis-2-amino-3-(3-oxoprop-1-enyl)but-2-enedioate + proton → 2-aminomuconate 6-semialdehyde(1-) + Carbon dioxide in the cytosol. Picolinic Acid Decarboxylase (EC 4.1.1.45), encoded by WP_005308470.1.

Genes: F880_RS0120475, WP_017780408.1, WP_026140898.1, WP_017782779.1, F880_RS0113970, WP_005307433.1, F880_RS0117615, F880_RS0113910, WP_026141052.1, 1268077.3.1914_5.peg, 1268077.3.1915_2.peg, 1268077.3.1916_1.peg, F880_RS0109730, F880_RS0109735, WP_017782859.1, F880_RS0114500, F880_RS0115940, F880_RS0113210, WP_017764176.1, WP_017782697.1, F880_RS0114255, 1268077.3.1913_9_6.peg, WP_005308470.1, F880_RS0113125, 1268077.3.1911_10.peg, 1268077.3.1912_11.peg, F880_RS0109715, F880_RS0109710, F880_RS0117880